One subsystem of AGORA2 Escherichia coli p0305293 9, a genome-scale metabolic model of Escherichia coli p0305293 9, version 2.01: 28 reactions and 22 genes.

1. 5-dehydro-D-gluconate reductase, EC 1.1.1.69
   5-Dehydro-D-gluconate + H+ + NADPH ⇌ D-gluconate + NADP+  (cytosol)

2. gluconokinase, EC 2.7.1.12
   ATP + D-gluconate → 6-Phospho-D-gluconate + ADP + H+  (cytosol)
   Genes: ECP03052939_RS18225

3. 6-phosphogluconate dehydratase, EC 4.2.1.12
   6-Phospho-D-gluconate → 2-Dehydro-3-deoxy-D-gluconate 6-phosphate + H2O  (cytosol)
   Genes: 1116097.3.1947_2.peg

4. 2-dehydro-3-deoxy-phosphogluconate aldolase, EC 4.1.2.14
   2-Dehydro-3-deoxy-D-gluconate 6-phosphate → Glyceraldehyde 3-phosphate + Pyruvate  (cytosol)

5. 2-Deoxy-D-ribose-5-phosphate acetaldehyde-lyase, EC 4.1.2.4
   2-deoxy-D-ribose 5-phosphate(2-) ⇌ Acetaldehyde + Glyceraldehyde 3-phosphate  (cytosol)
   Genes: ECP03052939_RS23255

6. Transaldolase, EC 2.2.1.2
   Glyceraldehyde 3-phosphate + Sedoheptulose 7-phosphate ⇌ D-Erythrose 4-phosphate + D-Fructose 6-phosphate  (cytosol)
   Genes: 1116097.3.2515_41.peg or 1116097.3.4_41.peg

7. Sedoheptulose 1,7-bisphosphate D-glyceraldehyde-3-phosphate-lyase, EC 4.1.2.13
   Sedoheptulose 1,7-bisphosphate ⇌ Dihydroxyacetone phosphate + D-Erythrose 4-phosphate  (cytosol)
   Genes: ECP03052939_RS15295 or ECP03052939_RS11325

8. Transketolase, EC 2.2.1.1
   D-Erythrose 4-phosphate + D-xylulose 5-phosphate(2-) ⇌ D-Fructose 6-phosphate + Glyceraldehyde 3-phosphate  (cytosol)
   Genes: 1116097.3.2516_42.peg or 1116097.3.2974_42.peg

9. Transketolase, EC 2.2.1.1
   alpha-D-Ribose 5-phosphate + D-xylulose 5-phosphate(2-) ⇌ Glyceraldehyde 3-phosphate + Sedoheptulose 7-phosphate  (cytosol)
   Genes: 1116097.3.2516_42.peg or 1116097.3.2974_42.peg

10. ATPSedoheptulose 7-phosphate 1-phosphotransferase, EC 2.7.1.11
   ATP + Sedoheptulose 7-phosphate → ADP + H+ + Sedoheptulose 1,7-bisphosphate  (cytosol)
   Genes: ECP03052939_RS20745

11. Phosphogluconate Dehydrogenase, EC 1.1.1.351, 1.1.1.44
   6-Phospho-D-gluconate + NADP+ → CO2 + NADPH + D-ribulose 5-phosphate(2-)  (cytosol)
   Genes: 1116097.3.2122_18.peg

12. Ribulose 5-Phosphate 3-Epimerase, EC 5.1.3.1
   D-ribulose 5-phosphate(2-) ⇌ D-xylulose 5-phosphate(2-)  (cytosol)
   Genes: ECP03052939_RS17960

13. Ribose-5-Phosphate Isomerase, EC 5.3.1.6
   alpha-D-Ribose 5-phosphate ⇌ D-ribulose 5-phosphate(2-)  (cytosol)
   Genes: 1116097.3.4202_40.peg

14. Deoxyribokinase, EC 2.7.1.15
   ATP + 2-deoxy-D-ribose → 2-deoxy-D-ribose 5-phosphate(2-) + ADP + H+  (cytosol)
   Genes: ECP03052939_RS19875

15. 2-Deoxy-D-Ribose 1-Phosphate 1, 5-Phosphomutase Ec:5.4.2.7
   2-Deoxy-D-ribose 1-phosphate ⇌ 2-deoxy-D-ribose 5-phosphate(2-)  (cytosol)
   Genes: ECP03052939_RS23265

16. beta-D-Glucose-6-phosphateNADP+ 1-oxoreductase, EC 1.1.1.49
   beta-D-glucose 6-phosphate + NADP+ ⇌ 6-phospho-D-glucono-1,5-lactone + H+ + NADPH  (cytosol)
   Genes: 1116097.3.1948_46.peg

17. 6-Phosphogluconolactonase, EC 3.1.1.31
   6-phospho-D-glucono-1,5-lactone + H2O → 6-Phospho-D-gluconate + H+  (cytosol)
   Genes: 1116097.3.712_32.peg

18. glucose 6-phosphate dehydrogenase
   D-Glucose 6-phosphate + NADP+ → 6-phospho-D-glucono-1,5-lactone + H+ + NADPH  (cytosol)
   Genes: 1116097.3.1948_46.peg

19. Glucose dehydrogenase (ubiquinone-8 as acceptor), periplasmatic
   D-glucose [periplasm] + H2O [periplasm] + Ubiquinone-8 [cytosol] → D-gluconate [periplasm] + H+ [periplasm] + Ubiquinol-8 [cytosol]

20. beta-D-Glucose:quinone 1-oxoreductase (menaquinone)
   beta D-glucose + Menaquinone 8 ⇌ Gluconolactone + Menaquinol 8  (cytosol)
   Genes: 1116097.3.115_17.peg

21. beta-D-Glucose:quinone 1-oxoreductase (ubiquinone), irreversible
   beta D-glucose + Ubiquinone-8 → Gluconolactone + Ubiquinol-8  (cytosol)
   Genes: 1116097.3.115_17.peg

22. L-idonate 5-dehydrogenase, EC 1.1.1.264
   5-Dehydro-D-gluconate + H+ + NADH ⇌ L-Idonate + NAD+  (cytosol)

23. Phosphopentomutase, EC 5.4.2.-, 5.4.2.2, 5.4.2.7
   alpha-D-Ribose 1-phosphate ⇌ alpha-D-Ribose 5-phosphate  (cytosol)
   Genes: ECP03052939_RS23265

24. Phosphoribosylpyrophosphate Synthetase, EC 2.7.6.1
   ATP + alpha-D-Ribose 5-phosphate ⇌ AMP + H+ + 5-Phospho-alpha-D-ribose 1-diphosphate  (cytosol)
   Genes: ECP03052939_RS06540

25. Ribokinase, EC 2.7.1.15
   ATP + D-ribose → ADP + H+ + alpha-D-Ribose 5-phosphate  (cytosol)
   Genes: ECP03052939_RS19875

26. D-Ribulokinase, EC 2.7.1.47
   ATP + D-ribulose → ADP + H+ + D-ribulose 5-phosphate(2-)  (cytosol)
   Genes: ECP03052939_RS00290 or ECP03052939_RS14695

27. L-ribulokinase (L-ribulose), EC 2.7.1.16
   ATP + L-Ribulose → ADP + H+ + L-Ribulose 5-phosphate  (cytosol)
   Genes: ECP03052939_RS00290

28. Xylulokinase, EC 2.7.1.17
   ATP + D-xylulose → ADP + H+ + D-xylulose 5-phosphate(2-)  (cytosol)
   Genes: ECP03052939_RS18835

Genes: ECP03052939_RS19875, ECP03052939_RS23255, 1116097.3.1947_2.peg, ECP03052939_RS15295, ECP03052939_RS11325, 1116097.3.1948_46.peg, 1116097.3.2122_18.peg, ECP03052939_RS18225, 1116097.3.115_17.peg, ECP03052939_RS20745, 1116097.3.712_32.peg, ECP03052939_RS23265, ECP03052939_RS06540, ECP03052939_RS00290, ECP03052939_RS14695, ECP03052939_RS17960, 1116097.3.4202_40.peg, 1116097.3.2515_41.peg, 1116097.3.4_41.peg, 1116097.3.2516_42.peg, 1116097.3.2974_42.peg, ECP03052939_RS18835

Subsystem: Pentose phosphate pathway